Retinol metabolism in Limosilactobacillus reuteri
Subsystem of Lactobacillus reuteri strain An71 (Tjmoutinho/Lactobacillus), a genome-scale metabolic model of Limosilactobacillus reuteri. It holds 4 reactions and 4 genes.
The model file names no subsystems; reactions are grouped by the subsystem or pathway that their identifiers have in BiGG, VMH, KEGG or MetaCyc, so a group may be only a fragment of its pathway.

1. Palmitoyl-CoA:retinol O-acyltransferase (rxn01701_c), EC 2.3.1.76
   Palmitoyl-CoA + Retinol <-> CoA + Retinol palmitate  (cytosol)
   Genes: 1598_._312_._peg_._356

2. Acyl-CoA:retinol O-acyltransferase (rxn06160_c), EC 2.3.1.76
   Retinol + Acyl-CoA <-> CoA + H+ + Retinyl ester  (cytosol)
   Genes: 1598_._312_._peg_._356

3. Retinol:NAD+ oxidoreductase (rxn01530_c), EC 1.1.1.1, 1.1.1.105
   NAD + Retinol <-> NADH + H+ + Retinal  (cytosol)
   Genes: 1598_._312_._peg_._1564 or 1598_._312_._peg_._2342 or 1598_._312_._peg_._694

4. Palmitoyl-CoA:retinol O-acyltransferase (rxn11892_c), EC 2.3.1.76
   Palmitoyl-CoA + 11-cis-Retinol <-> CoA + 11-cis-Retinyl palmitate  (cytosol)
   Genes: 1598_._312_._peg_._356